Purine metabolism in Gardnerella vaginalis ATCC 14018 = JCM 11026
Subsystem of 585528.15 (emmamglass/bacterialvaginosis_interactions), a genome-scale metabolic model of Gardnerella vaginalis ATCC 14018 = JCM 11026. It holds 61 reactions and 52 genes.
The model file names no subsystems; reactions are grouped by the subsystem or pathway that their identifiers have in BiGG, VMH, KEGG or MetaCyc, so a group may be only a fragment of its pathway.
Identifiers like gvg:HMPREF0421_20854 are KEGG genes, often of other species, which seem to stand in for this genome's matching genes.

1. 1-(5'-Phosphoribosyl)-5-Amino-4-Imidazolecarboxamide:Pyrophosphate Phosphoribosyltransferase, EC 2.4.2.7
   5-Amino-4-imidazolecarboxyamide + PRPP => AICAR + PPi + H+  (cytosol)
   Genes: gvg:HMPREF0421_20854 or syf:Synpcc7942_2454

2. 10-Formyltetrahydrofolate:5'-phosphoribosyl-5-amino-4-, EC 2.1.2.3
   10-Formyltetrahydrofolate + AICAR <=> FAICAR + Tetrahydrofolate  (cytosol)
   Genes: gvg:HMPREF0421_20852

3. Phosphoribosylglycinamide Formyltransferase, EC 2.1.2.2
   10-Formyltetrahydrofolate + GAR <=> H+ + Tetrahydrofolate + N-Formyl-GAR  (cytosol)
   Genes: gvg:HMPREF0421_20872

4. Phosphoribosylformylglycinamidine Synthase, EC 6.3.5.3
   H2O + ATP + L-Glutamine + N-Formyl-GAR => 5'-Phosphoribosylformylglycinamidine + ADP + Phosphate + L-Glutamate + H+  (cytosol)
   Genes: gvg:HMPREF0421_20874

5. Phosphoribosylformylglycinamidine Cyclo-Ligase, EC 6.3.3.1
   ATP + 5'-Phosphoribosylformylglycinamidine <=> ADP + Phosphate + H+ + AIR  (cytosol)
   Genes: clt:CM240_2724 or gvh:HMPREF9231_0692

6. 5-Amino-1-(5-Phospho-D-Ribosyl)Imidazole:Carbon-Dioxide Ligase (Adp-Forming), EC 6.3.4.18
   AIR + ATP + H2CO3 => 5-phosphoribosyl-5-carboxyaminoimidazole + ADP + Phosphate + 2 H+  (cytosol)
   Genes: gvg:HMPREF0421_20882

7. IMP 1,2-hydrolase (decyclizing), EC 2.1.2.3, 3.5.4.10
   FAICAR => H2O + IMP  (cytosol)
   Genes: gvg:HMPREF0421_20852

8. IMP dehydrogenase, EC 1.1.1.205
   H2O + NAD + IMP <=> NADH + H+ + XMP  (cytosol)
   Genes: gvg:HMPREF0421_20803 or gvg:HMPREF0421_20943

9. Gmp Synthetase, EC 6.3.4.1, 6.3.5.2
   ATP + NH3 + XMP => PPi + AMP + 3 H+ + GMP  (cytosol)
   Genes: gvg:HMPREF0421_20578

10. Guanylate Kinase, EC 2.7.4.8
   ATP + H+ + GMP <=> ADP + GDP  (cytosol)
   Genes: gvg:HMPREF0421_20760

11. 5'-AMP nucleotidase, EC 3.1.3.5
   H2O + GMP <=> Phosphate + Guanosine  (cytosol)
   Genes: bih:BIP78_1623

12. Guanosine ribohydrolase, EC 3.2.2.1
   Guanosine + H2O <=> Guanine + beta-D-Ribofuranose  (cytosol)
   Genes: gvg:HMPREF0421_20900 or gvg:HMPREF0421_21146 or gvh:HMPREF9231_1032

13. Diphosphate 5-Phospho-Alpha-D-Ribosyltransferase, EC 2.4.2.22, 2.4.2.7, 2.4.2.8
   Guanine + PRPP => GMP + PPi + H+  (cytosol)
   Genes: gvg:HMPREF0421_20854 or gvg:HMPREF0421_20441 or syf:Synpcc7942_2454 or gvh:HMPREF9231_0433

14. Inosinase, EC 3.2.2.1, 3.2.2.2
   Inosine + H2O <=> HYXN + beta-D-Ribofuranose  (cytosol)
   Genes: gvg:HMPREF0421_20900 or gvg:HMPREF0421_21146 or gvh:HMPREF9231_1032

15. Hypoxanthine Phosphoribosyltransferase, EC 2.4.2.8
   HYXN + PRPP => IMP + PPi + H+  (cytosol)
   Genes: gvg:HMPREF0421_20441

16. ADENYLOSUCCINATE-SYNTHASE-RXN, EC 6.3.4.4
   GTP + L-Aspartate + IMP => Adenylosuccinate + Phosphate + GDP + 2 H+  (cytosol)
   Genes: gvg:HMPREF0421_20055

17. 6-N-(1,2-dicarboxyethyl)AMP AMP-lyase, EC 4.3.2.2
   Adenylosuccinate <=> AMP + Fumarate  (cytosol)
   Genes: gvg:HMPREF0421_20644

18. 6-N-(1,2-Dicarboxyethyl)Amp Amp-Lyase, EC 4.3.2.2
   SAICAR <=> Fumarate + AICAR  (cytosol)
   Genes: gvg:HMPREF0421_20644

19. 5'-AMP nucleotidase, EC 3.1.3.5, 3.1.3.99
   H2O + IMP <=> Phosphate + Inosine  (cytosol)
   Genes: bih:BIP78_1623

20. N-Ribosyladenine Ribohydrolase, EC 3.2.2.1, 3.2.2.7
   Adenosine + H2O <=> Adenine + beta-D-Ribofuranose  (cytosol)
   Genes: gvg:HMPREF0421_20900 or gvg:HMPREF0421_21146 or gvh:HMPREF9231_1032

21. ADENPRIBOSYLTRAN-RXN, EC 2.4.2.7, 2.4.2.8
   PRPP + Adenine => PPi + AMP + H+  (cytosol)
   Genes: gvg:HMPREF0421_20854 or gvg:HMPREF0421_20441 or syf:Synpcc7942_2454

22. Amp Phosphoribohydrolase, EC 3.2.2.4
   H2O + AMP <=> alpha-D-Ribose 5-phosphate + Adenine  (cytosol)
   Genes: prag:EKN56_03970

23. GMP synthase, EC 6.3.5.2
   H2O + ATP + L-Glutamine + XMP => PPi + AMP + L-Glutamate + 3 H+ + GMP  (cytosol)
   Genes: gvg:HMPREF0421_20578

24. Xanthosine 5'-Phosphate Phosphohydrolase, EC 3.1.3.5
   H2O + XMP => Phosphate + Xanthosine  (cytosol)
   Genes: bih:BIP78_1623

25. RXN0-363, EC 3.2.2.1, 3.2.2.8
   Xanthosine + H2O <=> D-Ribose + XAN  (cytosol)
   Genes: gvg:HMPREF0421_20900 or gvg:HMPREF0421_21146 or gvh:HMPREF9231_1032

26. Xmp:Pyrophosphate Phosphoribosyltransferase, EC 2.4.2.22, 2.4.2.8
   XAN + PRPP => XMP + PPi + H+  (cytosol)
   Genes: gvg:HMPREF0421_20441 or gvh:HMPREF9231_0433

27. GTP:pyruvate 2-O-phosphotransferase, EC 2.7.1.40
   GDP + Phosphoenolpyruvate + H+ <=> Pyruvate + GTP  (cytosol)
   Genes: gvg:HMPREF0421_20976

28. dATP:pyruvate O2-phosphotransferase, EC 2.7.1.40
   dGDP + Phosphoenolpyruvate + H+ <=> dGTP + Pyruvate  (cytosol)
   Genes: gvg:HMPREF0421_20976

29. dATP:pyruvate 2-O-phosphotransferase, EC 2.7.1.40
   dADP + Phosphoenolpyruvate + H+ <=> dATP + Pyruvate  (cytosol)
   Genes: gvg:HMPREF0421_20976

30. 2'-Deoxyguanosine 5'-triphosphate diphosphohydrolase, EC 3.6.1.-, 3.6.1.19
   H2O + dGTP => PPi + 2 H+ + dGMP  (cytosol)
   Genes: hadh:FRZ61_49710 or gvg:HMPREF0421_20398 or cst:CLOST_0588

31. Dgmp Phosphotransferase, EC 2.7.4.12, 2.7.4.8
   dGMP + ATP + H+ <=> ADP + dGDP  (cytosol)
   Genes: gvg:HMPREF0421_20760

32. 2'-Deoxyguanosine 5'-diphosphate:oxidized-thioredoxin, EC 1.17.4.1
   GDP + trdrd <=> H2O + dGDP + trdox  (cytosol)
   Genes: gvg:HMPREF0421_21332 or mev:Metev_0772 or gvg:HMPREF0421_21333

33. 2'-Deoxyadenosine 5'-diphosphate:oxidized-thioredoxin, EC 1.17.4.1
   ADP + trdrd <=> H2O + dADP + trdox  (cytosol)
   Genes: gvg:HMPREF0421_21332 or mev:Metev_0772 or gvg:HMPREF0421_21333

34. Atp:Damp Phosphotransferase, EC 2.7.4.11, 2.7.4.3
   dAMP + ATP + H+ <=> ADP + dADP  (cytosol)
   Genes: gvg:HMPREF0421_21262

35. 2'-Deoxyguanosine 5'-monophosphate phosphohydrolase, EC 3.1.3.5
   H2O + dGMP => Phosphate + Deoxyguanosine  (cytosol)
   Genes: bih:BIP78_1623

36. dGTP triphosphohydrolase, EC 3.1.5.1
   H2O + dGTP <=> Deoxyguanosine + Triphosphate + H+  (cytosol)
   Genes: gvg:HMPREF0421_20910

37. Glutamine Ribosylpyrophosphate 5-Phosphate Amidotransferase, EC 2.4.2.14
   H2O + L-Glutamine + PRPP => 5-Phosphoribosylamine + PPi + L-Glutamate + H+  (cytosol)
   Genes: gvg:HMPREF0421_20875

38. Phosphoribosylglycinamide Synthetase, EC 6.3.4.13
   ATP + Glycine + 5-Phosphoribosylamine => ADP + Phosphate + H+ + GAR  (cytosol)
   Genes: gvg:HMPREF0421_20877

39. 3.6.4.9-RXN, EC 3.6.1.15, 3.6.1.3, 3.6.1.5
   H2O + ATP => ADP + Phosphate + H+  (cytosol)
   Genes: cben:EG339_12470 or cki:Calkr_2296 or cmq:B840_02390

40. Adenylate Cyclase, Nucleus, EC 4.6.1.1
   ATP => cAMP + PPi + H+  (cytosol)
   Genes: aba:Acid345_2395 or ter:Tery_3412 or arp:NIES39_A07050 or teh:GKE56_07695

41. Guanylate Cyclase, Nucleus, EC 4.6.1.1, 4.6.1.2
   GTP => cGMP + PPi + H+  (cytosol)
   Genes: aba:Acid345_2395 or ter:Tery_3412 or arp:NIES39_A07050 or teh:GKE56_07695

42. Sulfate Adenylyltransferase, EC 2.7.7.4
   APS + PPi => ATP + Sulfate  (cytosol)
   Genes: abq:ABAZ39_06030 or azt:TSH58p_03810 or gak:X907_0578 or rpe:RPE_1761 or pmob:HG718_01310

43. Adenylylsulfate Kinase, EC 2.7.1.25
   ATP + APS <=> 3-phosphoadenylylsulfate + ADP + H+  (cytosol)
   Genes: abq:ABAZ39_06030 or azt:TSH58p_03810 or gak:X907_0578 or rpe:RPE_1761 or pmob:HG718_01310

44. 2'-Deoxyinosine-5'-triphosphate pyrophosphohydrolase, EC 3.6.1.-, 3.6.1.19
   dITP + H2O => dIMP + PPi + 2 H+  (cytosol)
   Genes: hadh:FRZ61_49710 or gvg:HMPREF0421_20398 or cst:CLOST_0588

45. GTP diphosphohydrolase (diphosphate-forming), EC 3.6.1.19, 3.6.1.8
   H2O + GTP => PPi + 2 H+ + GMP  (cytosol)
   Genes: hadh:FRZ61_49710 or gvg:HMPREF0421_20398 or cst:CLOST_0588

46. Inosine 5'-triphosphate pyrophosphohydrolase, EC 3.6.1.-, 3.6.1.19, 3.6.1.8
   ITP + H2O => PPi + 2 H+ + IMP  (cytosol)
   Genes: hadh:FRZ61_49710 or gvg:HMPREF0421_20398 or cst:CLOST_0588

47. Adenylokinase, EC 2.7.4.3
   ATP + AMP + H+ <=> 2 ADP  (cytosol)
   Genes: gvg:HMPREF0421_21262

48. P1,P4-Bis(5'-nucleosyl)-tetraphosphate nucleotidohydrolase, EC 3.6.1.17
   XppppX + H2O => H+ + XMP + XTP  (cytosol)
   Genes: pas:Pars_2202

49. XTP pyrophosphohydrolase, EC 3.6.1.-, 3.6.1.19, 3.6.1.66
   XTP + H2O => PPi + 2 H+ + XMP  (cytosol)
   Genes: hadh:FRZ61_49710 or gvg:HMPREF0421_20398 or cst:CLOST_0588

50. Bis(5'-Nucleosyl)-Tetraphosphatase (Asymmetrical), EC 3.6.1.17
   GppppG + H2O => GTP + H+ + GMP  (cytosol)
   Genes: pas:Pars_2202

51. 5-carboxyamino-1-(5-phospho-D-ribosyl)imidazole carboxymutase, EC 5.4.99.18
   5'-Phosphoribosyl-4-carboxy-5-aminoimidazole => H+ + 5-phosphoribosyl-5-carboxyaminoimidazole  (cytosol)
   Genes: gvg:HMPREF0421_20883

52. Adp-Ribose Pyrophosphatase, EC 3.6.1.-, 3.6.1.13, 3.6.1.21
   ADPribose + H2O => AMP + 2 H+ + ribose-5-phosphate  (cytosol)
   Genes: abf:AMK58_07700

53. Gtp Diphosphokinase, EC 2.7.6.5
   ATP + GTP <=> AMP + 2 H+ + Guanosine 5'-triphosphate,3'-diphosphate  (cytosol)
   Genes: gvg:HMPREF0421_21112 or gvg:HMPREF0421_20625

54. Guanosine-5'-Triphosphate,3'-Diphosphate Pyrophosphatase, EC 3.6.1.11, 3.6.1.40
   Guanosine 5'-triphosphate,3'-diphosphate + H2O => Guanosine 3',5'-bis(diphosphate) + Phosphate + H+  (cytosol)
   Genes: gvg:HMPREF0421_20721

55. Guanosine-3',5'-bis(diphosphate) 3'-pyrophosphohydrolase, EC 3.1.7.2
   H2O + Guanosine 3',5'-bis(diphosphate) => PPi + GDP  (cytosol)
   Genes: gvg:HMPREF0421_20625

56. APS:ATP adenylyltransferase, EC 2.7.7.53
   ATP + APS => Sulfate + H+ + AppppA  (cytosol)
   Genes: cef:CE0265

57. P1,P4-Bis(5'-Adenosyl)-Tetraphosphate Adenylohydrolase, EC 3.6.1.17, 3.6.1.61
   AppppA + H2O <=> ATP + AMP + H+  (cytosol)
   Genes: pas:Pars_2202

58. ADP:ATP adenylyltransferase, EC 2.7.7.53
   ATP + ADP => Phosphate + H+ + AppppA  (cytosol)
   Genes: cef:CE0265

59. Phosphoribosylaminoimidazole-Succinocarboxamide Synthetase, EC 6.3.2.6
   ATP + L-Aspartate + 5'-Phosphoribosyl-4-carboxy-5-aminoimidazole => ADP + Phosphate + 2 H+ + SAICAR  (cytosol)
   Genes: gvg:HMPREF0421_20873

60. 5'-Nucleotidase, EC 3.1.3.5
   H2O + AMP => Phosphate + Adenosine  (cytosol)
   Genes: bih:BIP78_1623

61. 2'-Deoxyadenosine 5'-monophosphate phosphohydrolase, EC 3.1.3.5
   H2O + dAMP => Deoxyadenosine + Phosphate  (cytosol)
   Genes: bih:BIP78_1623

Genes: gvg:HMPREF0421_20854, gvg:HMPREF0421_20441, syf:Synpcc7942_2454, gvh:HMPREF9231_0433, gvg:HMPREF0421_20976, gvg:HMPREF0421_20872, gvg:HMPREF0421_20721, gvg:HMPREF0421_20875, gvg:HMPREF0421_20900, gvg:HMPREF0421_21146, gvh:HMPREF9231_1032, cben:EG339_12470, cki:Calkr_2296, cmq:B840_02390, gvg:HMPREF0421_20874, gvg:HMPREF0421_21332, mev:Metev_0772, gvg:HMPREF0421_21333, gvg:HMPREF0421_20852, aba:Acid345_2395, ter:Tery_3412, arp:NIES39_A07050, teh:GKE56_07695, gvg:HMPREF0421_20760, abq:ABAZ39_06030, azt:TSH58p_03810, gak:X907_0578, rpe:RPE_1761, pmob:HG718_01310, gvg:HMPREF0421_20882, hadh:FRZ61_49710, gvg:HMPREF0421_20398, cst:CLOST_0588, prag:EKN56_03970, gvg:HMPREF0421_21262, gvg:HMPREF0421_20803, gvg:HMPREF0421_20943, pas:Pars_2202, gvg:HMPREF0421_20055, gvg:HMPREF0421_20883, clt:CM240_2724, gvh:HMPREF9231_0692, abf:AMK58_07700, gvg:HMPREF0421_20877, gvg:HMPREF0421_21112, gvg:HMPREF0421_20625, gvg:HMPREF0421_20578, gvg:HMPREF0421_20644, cef:CE0265, gvg:HMPREF0421_20910, gvg:HMPREF0421_20873, bih:BIP78_1623